AGORA 1.03 Faecalibacterium cf. prausnitzii KLE1255: Histidine metabolism
Organism: Faecalibacterium cf. prausnitzii KLE1255
11 reactions and 9 genes.

1. ATP phosphoribosyltransferase, EC 2.4.2.17
   ATP + 5-Phospho-alpha-D-ribose 1-diphosphate -> Diphosphate + 1-(5-Phosphoribosyl)-ATP  (cytosol)
   Genes: 748224.3.peg.1706

2. phosphoribosyl-ATP pyrophosphatase, EC 3.6.1.31
   H2O + 1-(5-Phosphoribosyl)-ATP -> H+ + Diphosphate + 1-(5-Phosphoribosyl)-AMP  (cytosol)
   Genes: 748224.3.peg.1699

3. phosphoribosyl-AMP cyclohydrolase, EC 3.5.4.19
   H2O + 1-(5-Phosphoribosyl)-AMP -> 1-(5-Phosphoribosyl)-5-[(5-phosphoribosylamino)methylideneamino]imidazole-4-carboxamide  (cytosol)
   Genes: 748224.3.peg.1699

4. 1-(5-phosphoribosyl)-5-[(5-phosphoribosylamino)methylideneamino)imidazole-4-carboxamide isomerase, EC 5.3.1.16
   1-(5-Phosphoribosyl)-5-[(5-phosphoribosylamino)methylideneamino]imidazole-4-carboxamide <-> 5-[(5-phospho-1-deoxyribulos-1-ylamino)methylideneamino]-1-(5-phosphoribosyl)imidazole-4-carboxamide  (cytosol)
   Genes: 748224.3.peg.1701

5. Imidazole-glycerol-3-phosphate synthase, EC 2.4.2.-, 4.1.3.-, 4.3.2.
   L-glutamine + 5-[(5-phospho-1-deoxyribulos-1-ylamino)methylideneamino]-1-(5-phosphoribosyl)imidazole-4-carboxamide -> 5-Amino-1-(5-Phospho-D-ribosyl)imidazole-4-carboxamide + D-erythro-1-(Imidazol-4-yl)glycerol 3-phosphate + L-glutamate(1-) + H+  (cytosol)
   Genes: 748224.3.peg.1702 or 748224.3.peg.809

6. imidazoleglycerol-phosphate dehydratase, EC 4.2.1.19
   D-erythro-1-(Imidazol-4-yl)glycerol 3-phosphate -> H2O + 3-(Imidazol-4-yl)-2-oxopropyl phosphate  (cytosol)
   Genes: 748224.3.peg.1703

7. Histidinol-phosphate aminotransferase (EC 2.6.1.9)
   2-Oxoglutarate + L-Histidinol phosphate <-> L-glutamate(1-) + 3-(Imidazol-4-yl)-2-oxopropyl phosphate  (cytosol)
   Genes: 748224.3.peg.1704

8. histidinol-phosphatase, EC 3.1.3.15
   H2O + L-Histidinol phosphate -> L-Histidinol + phosphate  (cytosol)
   Genes: 748224.3.peg.1698

9. histidinol dehydrogenase, EC 1.1.1.23
   H2O + L-Histidinol + 2 NAD+ -> 3 H+ + L-histidine + 2 NADH  (cytosol)
   Genes: 748224.3.peg.1705

10. L-histidinol:NAD+ oxidoreductase
   L-Histidinol + NAD+ <-> H+ + L-Histidinal + NADH  (cytosol)
   Genes: 748224.3.peg.1705

11. L-histidinal:NAD+ oxidoreductase
   H2O + L-Histidinal + NAD+ -> 2 H+ + L-histidine + NADH  (cytosol)
   Genes: 748224.3.peg.1705

Genes: 748224.3.peg.1706, 748224.3.peg.1705, 748224.3.peg.1698, 748224.3.peg.1704, 748224.3.peg.1702, 748224.3.peg.809, 748224.3.peg.1703, 748224.3.peg.1699, 748224.3.peg.1701